Cardiolipin Biosynthesis CL(i-15:0/i-19:0/23:0/i-24:0) (PW613145)

Organism: Bos taurus
Category: Metabolic
Propagated by homology from PW496183

Summary:
Cardiolipin (CL) is an important component of the inner mitochondrial membrane where it constitutes about 20% of the total lipid composition. It is essential for the optimal function of numerous enzymes that are involved in mitochondrial energy metabolism (Wikipedia). Cardiolipin biosynthesis occurs mainly in the mitochondria, but there also exists an alternative synthesis route for CDP-diacylglycerol that takes place in the endoplasmic reticulum. This second route may supplement this pathway. All membrane-localized enzymes are coloured dark green in the image. First, dihydroxyacetone phosphate (or glycerone phosphate) from glycolysis is used by the cytosolic enzyme glycerol-3-phosphate dehydrogenase [NAD(+)] to synthesize sn-glycerol 3-phosphate. Second, the mitochondrial outer membrane enzyme glycerol-3-phosphate acyltransferase esterifies an acyl-group to the sn-1 position of sn-glycerol 3-phosphate to form 1-acyl-sn-glycerol 3-phosphate (lysophosphatidic acid or LPA). Third, the enzyme 1-acyl-sn-glycerol-3-phosphate acyltransferase converts LPA into phosphatidic acid (PA or 1,2-diacyl-sn-glycerol 3-phosphate) by esterifying an acyl-group to the sn-2 position of the glycerol backbone. PA is then transferred to the inner mitochondrial membrane to continue cardiolipin synthesis. Fourth, magnesium-dependent phosphatidate cytidylyltransferase catalyzes the conversion of PA into CDP-diacylglycerol. Fifth, CDP-diacylglycerol--glycerol-3-phosphate 3-phosphatidyltransferase synthesizes phosphatidylglycerophosphate (PGP). Sixth, phosphatidylglycerophosphatase and protein-tyrosine phosphatase dephosphorylates PGP to form phosphatidylglycerol (PG). Last, cardiolipin synthase catalyzes the synthesis of cardiolipin by transferring a phosphatidyl group from a second CDP-diacylglycerol to PG. It requires a divalent metal cation cofactor.

Reactions among these elements:
1. Dihydroxyacetone phosphate + NADH => Glycerol 3-phosphate + NAD; enzyme: Glycerol-3-phosphate dehydrogenase [NAD(+)], cytoplasmic (GPD1)
2. Isopentadecanoyl-CoA + Glycerol 3-phosphate => Coenzyme A + LysoPA(i-15:0/0:0); enzyme: Glycerol-3-phosphate acyltransferase

Proteins:
Glycerol-3-phosphate dehydrogenase [NAD(+)], cytoplasmic (GPD1, Q5EA88); Glycerol-3-phosphate dehydrogenase [NAD(+)], cytoplasmic (GPD1, Q2HJE6); Phosphatidate cytidylyltransferase 2 (CDS2, A0JNC1); CDP-diacylglycerol--glycerol-3-phosphate 3-phosphatidyltransferase, mitochondrial (PGS1, Q2KJ28); Glycerol-3-phosphate acyltransferase; 1-Acyl-sn-glycerol-3-phosphate acyltransferase epsilon; Phosphatidylglycerophosphatase and protein-tyrosine phosphatase 1; Cardiolipin synthase

Genes in the diagram:
GPAM, AGPAT4, PTPMT1, CRLS1

Metabolites:
CDP-DG(i-15:0/i-19:0); Coenzyme A; Cytidine monophosphate; Cytidine triphosphate; Dihydroxyacetone phosphate; Glycerol 3-phosphate; Hydrogen Ion; Isononadecanoyl-CoA; Isopentadecanoyl-CoA; LysoPA(i-15:0/0:0); NAD; NADH; PG(16:0/16:0); Phosphate; Pyrophosphate; Water